One subsystem of AGORA2 Streptococcus agalactiae GB00975, a genome-scale metabolic model of Streptococcus agalactiae GB00975, version 2.01: 17 reactions and 18 genes.

reaction | equation | compartment | EC | gene rule | PMID
O3-Acetyl-L-serine acetate-lyase (adding 3,4-dihydroxypyridin-1-yl) | 3,4-Dihydroxypyridine + O-Acetyl-L-serine <-> 3-(3,4-Dihydroxypyridin-1-yl)-L-alanine + Acetate + 2 H+ | cytosol | - | SAG0374_RS114980 or WP_000262522.1 | -
aspartate kinase, irreversible | L-aspartate + ATP -> 4-Phospho-L-aspartate + ADP | cytosol | - | 1154965.3.1503.peg | -
aspartate-semialdehyde dehydrogenase | L-Aspartate 4-semialdehyde + NADP+ + phosphate <-> 4-Phospho-L-aspartate + H+ + NADPH | cytosol | 1.2.1.11 | 1154965.3.2021_2.peg | -
choline dehydrogenase | Choline + NAD+ -> betaine aldehyde + H+ + NADH | cytosol | 1.1.1.-, 1.1.1.1 | SAG0374_RS115895 or QOR44_RS07990 [WP_001200719.1] or SAG0374_RS115900 | -
glycine cleavage complex | S-Aminomethyldihydrolipoylprotein + 5,6,7,8-Tetrahydrofolate -> Dihydrolipolprotein + 5,10-Methylenetetrahydrofolate + Ammonium | cytosol | 2.1.2.10 | WP_000717515.1 or SAG0374_RS115765 | -
Glycine Hydroxymethyltransferase, Reversible | L-serine + 5,6,7,8-Tetrahydrofolate <-> Glycine + H2O + 5,10-Methylenetetrahydrofolate | cytosol | 2.1.2.1 | 1154965.3.967.peg | -
Threonine Aldolase | L-threonine <-> Acetaldehyde + Glycine | cytosol | 4.1.2.5 | 1154965.3.879.peg | -
glycerate dehydrogenase | H+ + 3-hydroxypyruvate + NADH <-> D-glycerate + NAD+ | cytosol | 1.1.1.29 | SAG0374_RS112825 or SAG0374_RS112825 or SAG0374_RS112825 | -
Glycerate dehydrogenase (NADP) | H+ + 3-hydroxypyruvate + NADPH <-> D-glycerate + NADP+ | cytosol | 1.1.1.79, 1.1.1.81 | SAG0374_RS112825 or SAG0374_RS112825 | -
homoserine dehydrogenase (NADH) | L-homoserine + NAD+ <-> L-Aspartate 4-semialdehyde + H+ + NADH | cytosol | 1.1.1.3 | 1154965.3.920.peg | -
homoserine dehydrogenase (NADPH) | L-homoserine + NADP+ <-> L-Aspartate 4-semialdehyde + H+ + NADPH | cytosol | 1.1.1.3 | 1154965.3.920.peg | -
homoserine kinase | ATP + L-homoserine -> ADP + H+ + O-phosphonato-L-homoserine(2-) | cytosol | 2.7.1.39 | 1154965.3.921_6.peg | -
Threonine Synthase | H2O + O-phosphonato-L-homoserine(2-) -> phosphate + L-threonine | cytosol | 4.2.3.1 | 1154965.3.1232.peg | -
L-Threonine Deaminase | L-threonine -> 2-Oxobutanoate + Ammonium | cytosol | 4.3.1.19 | - | -
3-Phospho-D-glycerateNAD+ 2-oxidoreductase | 3-Phospho-D-glycerate + NAD+ <-> 3-phosphonatooxypyruvate(3-) + H+ + NADH | cytosol | 1.1.1.95 | 1154965.3.1561.peg | -
Phosphoserine Transaminase | 3-phosphonatooxypyruvate(3-) + L-glutamate -> 2-Oxoglutarate + O-Phospho-L-serine | cytosol | 2.6.1.52 | 1154965.3.1559_2.peg | -
Phosphoserine Phosphatase (L-Serine) | H2O + O-Phospho-L-serine -> phosphate + L-serine | cytosol | 3.1.3.3 | 1154965.3.1092_4.peg | -

Subsystem: Glycine, serine, alanine, and threonine metabolism